AGORA2 Staphylococcus aureus M2: Alanine and aspartate metabolism
Organism: Staphylococcus aureus M2
8 reactions and 8 genes.

- L-alanine + H2O + NAD+ → H+ + NADH + Ammonium + Pyruvate in the cytosol. L-alanine dehydrogenase (EC 1.4.1.1), encoded by 1233245.3.204.peg or 1233245.3.284.peg.
- L-alanine ⇌ D-alanine in the cytosol. Alanine Racemase (EC 5.1.1.1), encoded by 1233245.3.960.peg.
- 2 D-alanine + ATP → ADP + D-Alanyl-D-alanine + H+ + phosphate in the cytosol. D-alanine--D-alanine ligase (EC 6.3.2.4), no gene assigned.
- N(omega)-(L-Arginino)succinate ⇌ L-arginine + Fumarate in the cytosol. Argininosuccinate Lyase (EC 4.3.2.1), encoded by 1233245.3.1599_26.peg or 1233245.3.903_25.peg.
- L-aspartate + ATP + L-citrulline → AMP + N(omega)-(L-Arginino)succinate + H+ + Diphosphate in the cytosol. Argininosuccinate Synthase (EC 6.3.4.5), encoded by 1233245.3.1600_23.peg.
- L-aspartate + ATP + L-glutamine + H2O → AMP + L-asparagine + L-glutamate + H+ + Diphosphate in the cytosol. Asparagine Synthase (Glutamine-Hydrolysing) (EC 6.3.5.4), no gene assigned.
- L-asparagine + H2O → L-aspartate + Ammonium in the cytosol. L-Asparagine Amidohydrolase / Cyanoamino Acid Metabolism / Nitrogen Metabolism Ec:3.5.1.1 Ec:3.5.1.38, encoded by 1233245.3.165_15.peg.
- 2-Oxoglutarate + L-aspartate ⇌ L-glutamate + Oxaloacetate in the cytosol. Aspartate Transaminase (EC 2.6.1.1), encoded by 1233245.3.874.peg.

Genes: 1233245.3.204.peg, 1233245.3.284.peg, 1233245.3.960.peg, 1233245.3.1599_26.peg, 1233245.3.903_25.peg, 1233245.3.1600_23.peg, 1233245.3.874.peg, 1233245.3.165_15.peg